Model Exported from COBRA Toolbox (WalhoutLab/eFPA): genome-scale metabolic model of an organism or community that the file does not name
File iCEL1314_xml in the GitHub repository WalhoutLab/eFPA.

The model has 2230 reactions, 1533 metabolites and 1317 genes. Metabolites by compartment: cytoplasm 836, mitochondrion 350, extracellular 347.

Subsystems (reactions, genes):
- Transport: 555, 24
- Exchange with the environment: 346, 1
- Purine metabolism: 69, 86
- Carnitine shuttle: 61, 11
- Pyrimidine metabolism: 54, 44
- Aminoacyl-tRNA biosynthesis: 43, 38
- N-Glycan biosynthesis: 38, 37
- Fatty acid metabolism: 34, 35
- Glycerophospholipid metabolism: 34, 58
- Inositol phosphate metabolism: 31, 36
- Tryptophan metabolism: 31, 24
- Bacterial digestion: 30, 17
- Fatty acid elongation: 30, 21
- Miscellaneous: 30, 49
- Cysteine and methionine metabolism: 29, 44
- Peroxisomal fatty acid beta oxidation: 29, 12
- Primary bile acid biosynthesis: 28, 34
- Glycine, serine and threonine metabolism: 27, 26
- Glycolysis / Gluconeogenesis: 27, 45
- Ubiquinone and other terpenoid-quinone biosynthesis: 25, 15
- Ascaroside biosynthesis: 24, 13
- Arginine and proline metabolism: 23, 33
- Biomass assembly: 23, 52
- Sphingolipid metabolism: 23, 40
- Valine, leucine and isoleucine degradation: 22, 36
- Glycerolipid metabolism: 21, 38
- Ether lipid metabolism: 19, 30
- Nicotinate and nicotinamide metabolism: 19, 26
- Alanine, aspartate and glutamate metabolism: 18, 27
- Mitochondrial fatty acid beta oxidation: 18, 20
- Arachidonic acid metabolism: 17, 25
- Citrate cycle (TCA cycle): 17, 29
- One carbon pool by folate: 17, 8
- Biosynthesis of unsaturated fatty acids: 16, 26
- Fructose and mannose metabolism: 16, 20
- Propanoate metabolism: 16, 16
- Terpenoid backbone biosynthesis: 16, 17
- Tyrosine metabolism: 16, 16
- Pentose phosphate pathway: 15, 13
- Starch and sucrose metabolism: 15, 20
- Pentose and glucuronate interconversions: 13, 79
- Retinol metabolism: 13, 82
- Folate biosynthesis: 12, 8
- Glutathione metabolism: 12, 23
- Amino sugar and nucleotide sugar metabolism: 11, 49
- Galactose metabolism: 11, 9
- Histone modification: 11, 34
- Protein modification by hydroxylation: 10, 4
- Riboflavin metabolism: 10, 25
- Selenocompound metabolism: 10, 12
- Collagen biosynthesis: 9, 20
- Iron metabolism: 9, 8
- Oxidative phosphorylation: 9, 82
- Pyruvate metabolism: 9, 8
- Vitamin B12 metabolism: 9, 6
- Histidine metabolism: 8, 9
- Phenylalanine metabolism: 8, 11
- Sulfur metabolism: 8, 8
- Vitamin B6 metabolism: 8, 3
- Carnitine biosynthesis: 7, 29
- Cyanoamino acid metabolism: 7, 10
- Glyoxylate and dicarboxylate metabolism: 7, 6
- Lysine degradation: 7, 8
- Pantothenate and CoA biosynthesis: 7, 7
- Taurine and hypotaurine metabolism: 7, 8
- Methane metabolism: 6, 12
- Protein modification: 4, 2
- Reactive oxygen species degradation: 4, 10
- Arginine and Proline metabolism: 3, 1
- Ascorbate and aldarate metabolism: 3, 5
- Butanoate metabolism (indirect): 3, 3
- Degradation of alkylacylglycerolipids: 3, 6
- Fatty acid biosynthesis: 3, 3
- Glycosylphosphatidylinositol(GPI)-anchor biosynthesis: 3, 5
- Molybdenum cofactor biosynthesis: 3, 8
- Monomethyl branched chain fatty acid synthesis: 3, 6
- Nitrogen metabolism: 3, 8
- Pentose phosphate pathway (indirect): 3, 5
- Synthesis and degradation of ketone bodies: 3, 3
- Thiamine metabolism: 3, 2
- Artificial conversions: 2, 1
- Butanoate metabolism: 2, 3
- Isoquinoline alkaloid biosynthesis: 2, 7
- Metal detoxification: 2, 2
- Phenylalanine metabolism (indirect): 2, 2
- Porphyrin and chlorophyll metabolism: 2, 71
- Selenocompound metabolism (indirect): 2, 1
- Steroid hormone biosynthesis: 2, 71
- beta-Alanine metabolism: 2, 1
- Demand reactions: 1, 1
- Glycerolipid metabolism (indirect): 1, 20
- Glycolysis / Gluconeogenesis (indirect): 1, 1
- Iron-sulfur cluster biosynthesis: 1, 6
- Maintenance: 1, 1
- Melanin biosynthesis: 1, 1
- Pyrimidine metabolism (indirect): 1, 1
- Tyrosine metabolism (indirect): 1, 1